AGORA2 Lactobacillus paracasei subsp tolerans Lpl7: Respiration
Organism: Lactobacillus paracasei subsp tolerans Lpl7
11 reactions and 23 genes.
Reactions are grouped by the subsystem they have in other AGORA2 strains.

1. ATP synthase (four protons for one ATP), EC 3.6.3.14
   ADP [cytoplasm] + 4 H+ [extracellular] + phosphate [cytoplasm] → ATP [cytoplasm] + H2O [cytoplasm] + 3 H+ [cytoplasm]
   Genes: unknown genes and LPL7_RS11055 and LPL7_RS11045 and unknown gene and (WP_003586743.1 or LPL7_RS11040 or LPL7_RS03120) and unknown gene and (LPL7_RS11060 or WP_003564973.1) and LPL7_RS11050
   MetaNetX MNXR81785

2. cytochrome oxidase bd (ubiquinol-8: 2 protons), EC 1.10.3.14
   2 H+ [cytoplasm] + 0.5 O2 [cytoplasm] + Ubiquinol-8 [cytoplasm] → H2O [cytoplasm] + 2 H+ [extracellular] + Ubiquinone-8 [cytoplasm]
   Genes: 1256230.3.1325.peg or 1256230.3.1326_17.peg or 1256230.3.2497_17.peg or 1256230.3.2498_19.peg
   MetaNetX MNXR55178

3. Fe2 NAD oxidoreductase
   2 Fe2+ + H+ + NAD+ ⇌ 2 Fe3+ + NADH  (cytoplasm)
   Genes: LPL7_RS04850
   MetaNetX MNXR7459

4. flavin reductase (NAD), EC 1.5.1.36, 1.5.1.41
   H+ + NADH + Riboflavin → NAD+ + Reduced riboflavin  (cytoplasm)
   Genes: LPL7_RS12380
   MetaNetX MNXR82867

5. ferredoxin oxidoreductase, EC 1.18.1.2
   Reduced ferredoxin + NADP+ ⇌ Oxidized ferredoxin + H+ + NADPH  (cytoplasm)
   Genes: WP_003566813.1
   MetaNetX MNXR2293

6. hydrogenase (ubiquinone-8: 2 protons), EC 1.12.99.6
   Hydrogen [cytoplasm] + 2 H+ [cytoplasm] + Ubiquinone-8 [cytoplasm] → 2 H+ [extracellular] + Ubiquinol-8 [cytoplasm]
   Genes: (LPL7_RS08000 or WP_003568469.1 or LPL7_RS02650 or WP_003584831.1) and unknown genes
   MetaNetX MNXR69266

7. NADH dehydrogenase (ubiquinone-8 ), EC 1.6.5.3
   H+ + NADH + Ubiquinone-8 → NAD+ + Ubiquinol-8  (cytoplasm)
   Genes: WP_003569228.1 or WP_003588665.1
   MetaNetX MNXR83430

8. NADH dehydrogenase (demethylmenaquinone-8 & 0 protons), EC 1.6.5.3
   2-Demethylmenaquinone 8 + H+ + NADH → 2-Demethylmenaquinol 8 + NAD+  (cytoplasm)
   Genes: WP_003588665.1 or WP_003569228.1
   MetaNetX MNXR26765

9. sn-glycerol 3-phosphate:quinone oxidoreductase
   Glycerol 3-phosphate + Chinone ⇌ Dihydroxyacetone phosphate + Hydroquinone  (cytoplasm)
   Genes: WP_016369358.1 or WP_003564226.1

10. cytochrome oxidase bd (menaquinol-8: 2 protons), EC 1.10.3.12
   2 H+ [cytoplasm] + Menaquinol 8 [cytoplasm] + 0.5 O2 [cytoplasm] → H2O [cytoplasm] + 2 H+ [extracellular] + Menaquinone 8 [cytoplasm]
   Genes: 1256230.3.1325.peg or 1256230.3.1326_17.peg or 1256230.3.2497_17.peg or 1256230.3.2498_19.peg
   MetaNetX MNXR68616

11. NADH dehydrogenase (menaquinone-8 & 0 protons), EC 1.6.5.3
   H+ + Menaquinone 8 + NADH → Menaquinol 8 + NAD+  (cytoplasm)
   Genes: WP_003569228.1 or WP_003588665.1
   MetaNetX MNXR83428

Genes: LPL7_RS11055, LPL7_RS11045, WP_003586743.1, LPL7_RS11040, LPL7_RS03120, LPL7_RS11060, WP_003564973.1, LPL7_RS11050, 1256230.3.1325.peg, 1256230.3.1326_17.peg, 1256230.3.2497_17.peg, 1256230.3.2498_19.peg, LPL7_RS04850, LPL7_RS12380, WP_003566813.1, LPL7_RS08000, WP_003568469.1, LPL7_RS02650, WP_003584831.1, WP_003569228.1, WP_003588665.1, WP_016369358.1, WP_003564226.1